Lreu_LR2 (Lactobacillus_reuteri_MM41A_GEM): Exchange and demand reactions
Organism: Limosilactobacillus reuteri
105 reactions.

Boundary reactions, extracellular space, leaves the system: 2 Aminoethyl phosphonate; 2 hydroxy 3 methyl butanoate; 2 hydroxy 3 methyl pentanoate; L 2 hydroxyisocaproate; 2 methyl butanoic acid; 2 methylbutyraldehyde; 2 methylpropanoic acid; 3 methylbutanoic acid; 3 methylbutanal; 4-Aminobutanoate; Acetate; Acetaldehyde; N Acetyl D galactosamine; N-Acetyl-D-glucosamine; N-Acetyl-D-mannosamine; R Acetoin; 2-Oxoglutarate; D-Alanine; L-Asparagine; R R 2 3 Butanediol; Benzaldehyde; Cellobiose; Methanethiol; Choline; Citrate; Diacetyl; Ethanol; Folate; Formate; D-Fructose; D-Galactose; Galactitol; Glycolaldehyde; D Gluconate; L-Glutamine; Glycine betaine; Glycerol 3-phosphate; Glycerol; Hydrogen sulfide; Hypoxanthine; L-Lactate; Lactose; D-Mannose; D-Methionine; D-Mannitol; NMN; O2; L Ornithine; Phenylacetaldehyde; Phenylethyl alcohol; Diphosphate; L-Proline; Putrescine; Pyruvate; D-Ribose; D-Sorbitol; D-Serine; Sulfate; Spermidine; Succinate; Sucrose; Trehalose; L-Tyrosine.
Boundary reactions, extracellular space, both ways: 4-Aminobenzoate; L-Aspartate; CO2; Fe2+; Iron (Fe3+); Guanine; H2O; H+; Inosine; Mn2+; Nicotinate; Ammonium; Orotate; L-Phenylalanine; Phosphate; (R)-Pantothenate; Riboflavin; Thiamin; Uracil; Xanthine; Zinc.
Boundary reactions, default, both ways: Adenine; Thymidine.
Boundary reactions, extracellular space, enters the system: L-Alanine; L-Arginine; L-Cysteine; D-Glucose; Glycine; L-Histidine; L-Isoleucine; L-Leucine; L-Lysine; L-Methionine; L-Serine; L-Threonine; L-Valine.
Boundary reactions, default, leaves the system: Dihydroxyacetone; Deoxyribose; L-Malate; Maltose.
Boundary reactions, default, enters the system: L-Glutamate.
Boundary reactions, extracellular space, closed by default: L-Tryptophan.